# De Novo Triacylglycerol Biosynthesis TG(8:0/20:0/12:0) (SMP0139492)

Organism: Mus musculus
Category: Metabolite Pathway / Metabolic

## Description
A triglyceride (TG, triacylglycerol, TAG, or triacylglyceride) is an ester derived from glycerol and three fatty acids. Triglycerides are the main constituents of body fat in humans and other animals, as well as vegetable fat. They are also present in the blood to enable the bidirectional transference of adipose fat and blood glucose from the liver, and are a major component of human skin oils. (Wikipedia) De novo biosynthesis of triglycerides is also known as the phosphatidic acid pathway, and it is mainly associated with the liver and adipose tissue. All membrane-localized enzymes are coloured dark green in the image. First, dihydroxyacetone phosphate (or glycerone phosphate) from glycolysis is used by the cytosolic enzyme glycerol-3-phosphate dehydrogenase [NAD(+)] to synthesize sn-glycerol 3-phosphate. Second, the mitochondrial outer membrane enzyme glycerol-3-phosphate acyltransferase esterifies an acyl-group to the sn-1 position of sn-glycerol 3-phosphate to form 1-acyl-sn-glycerol 3-phosphate (lysophosphatidic acid or LPA). The next three steps are localized to the endoplasmic reticulum membrane. The enzyme 1-acyl-sn-glycerol-3-phosphate acyltransferase converts LPA into phosphatidic acid (1,2-diacyl-sn-glycerol 3-phosphate) by esterifying an acyl-group to the sn-2 position of the glycerol backbone. Next, magnesium-dependent phosphatidate phosphatase catalyzes the conversion of phosphatidic acid into diacylglycerol. Last, the enzyme diacylglycerol O-acyltransferase synthesizes triacylglycerol from diacylglycerol and a fatty acyl-CoA.

## Proteins
Glycerol-3-phosphate dehydrogenase [NAD(+)], cytoplasmic (Gpd1, P13707); Glycerol-3-phosphate dehydrogenase [NAD(+)], cytoplasmic (Gpd1, Q5DTS5); Glycerol-3-phosphate acyltransferase; 1-acyl-sn-glycerol-3-phosphate acyltransferase

## Genes in the diagram
Gpam, Agpat1, Lpin1, Dgat1

## Metabolites
Coenzyme A; DG(8:0/20:0/0:0); Dihydroxyacetone phosphate; Eicosanoyl-CoA; Glycerol 3-phosphate; Hydrogen Ion; Lauroyl-CoA; LysoPA(8:0/0:0); NAD; NADH; Octanoyl-CoA; PA(8:0/20:0); Phosphate; TG(8:0/20:0/12:0); Water

## Reactions among these elements
1. Dihydroxyacetone phosphate + NADH => Glycerol 3-phosphate + NAD; enzyme: Glycerol-3-phosphate dehydrogenase [NAD(+)], cytoplasmic (Gpd1)
2. Octanoyl-CoA + Glycerol 3-phosphate => Coenzyme A + LysoPA(8:0/0:0); enzyme: Glycerol-3-phosphate acyltransferase (Gpam)
3. LysoPA(8:0/0:0) + Eicosanoyl-CoA => Coenzyme A + PA(8:0/20:0); enzyme: 1-Acyl-sn-glycerol-3-phosphate acyltransferase
4. PA(8:0/20:0) + Water => DG(8:0/20:0/0:0) + Phosphate; enzyme: Phosphatidate phosphatase
5. DG(8:0/20:0/0:0) + Lauroyl-CoA => TG(8:0/20:0/12:0) + Coenzyme A; enzyme: Diacylglycerol O-acyltransferase

## References
PMID 3027100, PMID 3755721, PMID 3015943, PMID 1721057, PMID 16682971, PMID 16141072, PMID 9299423, PMID 14656967, PMID 15367102, PMID 11792863, PMID 11138012, PMID 9789033